Phenylalanine metabolism in Corynebacterium argentoratense DSM 44202
Subsystem of 1348662.3 (emmamglass/Bacterial_Pathogens_GENRE_Database), a genome-scale metabolic model of Corynebacterium argentoratense DSM 44202. It holds 20 reactions and 30 genes.
The model file names no subsystems; reactions are grouped by the subsystem or pathway that their identifiers have in BiGG, VMH, KEGG or MetaCyc, so a group may be only a fragment of its pathway.
Gene identifiers with a prefix, such as caz:CARG_03215, appear to be sequence matches in KEGG and can belong to other species.

1. trans-Cinnamate,NADH:oxygen oxidoreductase (2,3-hydroxylating), EC 1.14.12.19
   (E)-Cinnamate + NADH + O2 + H+ => cis-3-(3-Carboxyethenyl)-3,5-cyclohexadiene-1,2-diol + NAD  (cytosol)
   Genes: caz:CARG_03215 or caz:CARG_03270 or caz:CARG_03210 or caz:CARG_03220

2. (2E)-3-(Cis-5,6-Dihydroxycyclohexa-1,3-Dien-1-Yl)Prop-2-Enoate:Nad+ Oxidoreductase, EC 1.3.1.87
   NAD + cis-3-(3-Carboxyethenyl)-3,5-cyclohexadiene-1,2-diol => 2,3-dihydroxicinnamic acid + NADH + H+  (cytosol)
   Genes: caz:CARG_03230

3. 2,3-dihydroxycinnamate 1,2-dioxygenase, EC 1.13.11.16
   O2 + 2,3-dihydroxicinnamic acid => 2-Hydroxy-6-ketononatrienedioate + H+  (cytosol)
   Genes: caz:CARG_03190

4. 2-hydroxy-6-ketononotrienedioate hydrolase, EC 3.7.1.-, 3.7.1.14
   H2O + 2-Hydroxy-6-ketononatrienedioate => H+ + Fumarate + Oxopent-4-enoate  (cytosol)
   Genes: caz:CARG_03185

5. 2-oxopent-4-enoate hydratase, EC 4.2.1.80
   Oxopent-4-enoate + H2O <=> 4-Hydroxy-2-oxovalerate  (cytosol)
   Genes: caz:CARG_03195

6. 4-Hydroxy-2-Oxopentanoate Pyruvate-Lyase (Acetaldehyde-Forming), EC 4.1.3.39
   Pyruvate + Acetaldehyde <=> 4-Hydroxy-2-oxovalerate  (cytosol)
   Genes: caz:CARG_03205

7. 3-phenylpropanoate,NADH:oxygen oxidoreductase (2,3-hydroxylating), EC 1.14.12.19
   Phenylpropanoate + NADH + O2 + H+ => cis-3-(3-carboxyethyl)-3,5-cyclohexadiene-1,2-diol + NAD  (cytosol)
   Genes: caz:CARG_03215 or caz:CARG_03270 or caz:CARG_03210 or caz:CARG_03220

8. 3-(Cis-5,6-Dihydroxycyclohexa-1,3-Dien-1-Yl)Propanoate:Nad+ Oxidoreductase, EC 1.3.1.87
   NAD + cis-3-(3-carboxyethyl)-3,5-cyclohexadiene-1,2-diol => NADH + H+ + 2,3-Dihydroxyphenylpropanoate  (cytosol)
   Genes: caz:CARG_03230

9. 2,3-dihydroxypheylpropionate 1,2-dioxygenase, EC 1.13.11.16
   2,3-Dihydroxyphenylpropanoate + O2 => 2-Hydroxy-6-oxonona-2,4-diene-1,9-dioate + H+  (cytosol)
   Genes: caz:CARG_03190

10. 2-Hydroxy-6-Oxonona-2,4-Diene-1,9-Dioate Succinylhydrolase, EC 3.7.1.-, 3.7.1.14
   2-Hydroxy-6-oxonona-2,4-diene-1,9-dioate + H2O => Succinate + H+ + Oxopent-4-enoate  (cytosol)
   Genes: caz:CARG_03185

11. Caffeoyl-CoA O-methyltransferase, EC 2.1.1.104
   Caffeoyl-CoA + S-Adenosyl-L-methionine <=> Feruloyl-CoA + S-Adenosyl-homocysteine + H+  (cytosol)
   Genes: mhd:Marky_1547

12. 3-Hydroxyadipyl-Coa Dehydrogenase, EC 1.1.1.157, 1.1.1.35
   (3S)-3-Hydroxyadipyl-CoA + NAD <=> NADH + H+ + 3-Oxoadipyl-CoA  (cytosol)
   Genes: caz:CARG_06505

13. Succinyl-CoA:acetyl-CoA C-acyltransferase, EC 2.3.1.-, 2.3.1.16, 2.3.1.174
   Acetyl-CoA + Succinyl-CoA <=> 3-Oxoadipyl-CoA + CoA  (cytosol)
   Genes: caz:CARG_06485

14. 2-phenylacetamide amidohydrolase, EC 3.5.1.4
   2-Phenylacetamide + H2O + H+ <=> PACT + NH3  (cytosol)
   Genes: mvq:MYVA_1393 or cfk:CFRA_11070 or lagg:B0E33_10030

15. Phenylacetate-Coa Ligase, EC 6.2.1.30
   ATP + CoA + PACT => PPi + AMP + 2 H+ + Phenylacetyl-CoA  (cytosol)
   Genes: dwd:DSCW_47150

16. Phenylacetyl-Coa:Oxygen Oxidoreductase (1,2-Epoxidizing), EC 1.14.13.149
   Phenylacetyl-CoA + NADPH + O2 + H+ => 2-(1,2-Epoxy-1,2-dihydrophenyl)acetyl-CoA + H2O + NADP  (cytosol)
   Genes: ddr:Deide_04590 or chu:CHU_1564 or npn:JI59_20045

17. 2,3-Dehydroadipyl-Coa Hydratase, EC 4.2.1.17
   (3S)-3-Hydroxyadipyl-CoA <=> 5-Carboxy-2-pentenoyl-CoA + H2O  (cytosol)
   Genes: dex:HWD60_13890 or caz:CARG_02380 or caz:CARG_03020 or caz:CARG_08380

18. N-Benzoylglycine amidohydrolase, EC 3.5.1.32
   Hippurate + H2O <=> Glycine + Benzoate  (cytosol)
   Genes: rht:NT26_3618 or care:LT85_2499

19. Phenylalanine Transaminase, EC 2.6.1.1, 2.6.1.5, 2.6.1.57
   L-Glutamate + Phenylpyruvate <=> 2-Oxoglutarate + L-Phenylalanine  (cytosol)
   Genes: caz:CARG_06265 or caz:CARG_00400 or sti:Sthe_0843 or caz:CARG_06970

20. Acetaldehyde Dehydrogenase (Acetylating), EC 1.2.1.10
   NAD + CoA + Acetaldehyde <=> NADH + Acetyl-CoA + H+  (cytosol)
   Genes: caz:CARG_03200